Carbon fixation in photosynthetic organisms in Gardnerella vaginalis
Subsystem of 2702.512 (emmamglass/bacterialvaginosis_interactions), a genome-scale metabolic model of Gardnerella vaginalis. It holds 3 reactions and 4 genes.
The model file names no subsystems; reactions are grouped by the subsystem or pathway that their identifiers have in BiGG, VMH, KEGG or MetaCyc, so a group may be only a fragment of its pathway.
Identifiers like gva:HMPREF0424_0902 are KEGG genes, often of other species, which seem to stand in for this genome's matching genes.

1. Transketolase, Putative (rxn31366_c), EC 2.2.1.1
   D-fructose-6-phosphate + Glyceraldehyde3-phosphate <-> D-Erythrose4-phosphate + D-Xylulose5-phosphate  (cytosol)
   Genes: gva:HMPREF0424_0902 or apv:Apar_0129

2. Sedoheptulose 1,7-Bisphosphate D-Glyceraldehyde-3-Phosphate-Lyase (rxn31868_c), EC 4.1.2.-, 4.1.2.13
   Glycerone-phosphate + D-Erythrose4-phosphate <-> Sedoheptulose 1,7-bisphosphate  (cytosol)
   Genes: gva:HMPREF0424_0114

3. D-fructose-6-phosphate D-erythrose-4-phosphate-lyase (adding phosphate, acetyl-phosphate-forming) (rxn15060_c), EC 4.1.2.22
   6-O-phosphonato-beta-D-fructofuranose + Phosphate -> H2O + Acetylphosphate + D-Erythrose4-phosphate  (cytosol)
   Genes: gvg:HMPREF0421_20576